Bacterial secretion system - Corynebacterium pseudotuberculosis PAT10
KEGG pathway cpz03070
Organism: Corynebacterium pseudotuberculosis PAT10 (Prokaryotes > Bacteria > Actinomycetota > Corynebacterium)
The steps and any description are KEGG's general ones. This genome's genes are matched to them by orthology.
Class: Environmental Information Processing > Membrane transport

Gram-negative bacteria secrete a wide range of proteins whose functions include biogenesis of organelles, such as pilli and flagella, nutrient acquisition, virulence, and efflux of drugs and other toxins. Six distinct secretion systems have been shown to mediate protein export through the inner and outer membranes of Gram-negative bacteria. These pathways are highly conserved throughout the Gram-negative bacterial species. In Gram-positive bacteria, secreted proteins are commonly translocated across the single membrane by the Sec pathway or the two-arginine (Tat) pathway.

## Genes
* secD (CpPAT10_1168): Protein-export membrane protein secD [K03072]
* secF (CpPAT10_1167): Protein-export membrane protein secF [K03074]
* secE (CpPAT10_0311): Preprotein translocase subunit SecE [K03073]
* secG (CpPAT10_1101): Protein-export membrane protein secG [K03075]
* secY (CpPAT10_0388): Preprotein translocase subunit secY [K03076]
* secN (CpPAT10_1169): Preprotein translocase subunit YajC [K03210]
* oxaA (CpPAT10_2017): Hypothetical protein oxaA [K03217]
* yidC1 (CpPAT10_2110): Inner membrane protein translocase component YidC [K03217]
* secA (CpPAT10_0523): Preprotein translocase subunit SecA [K03070; EC 7.4.2.8]
* secA2 (CpPAT10_0994): Protein translocase subunit secA 2 [K03070; EC 7.4.2.8]
* ftsY (CpPAT10_1327): Cell division protein ftsY [K03110]
* ffh (CpPAT10_1324): Signal recognition particle protein [K03106; EC 3.6.5.4]
* tatA (CpPAT10_1029): Sec-independent protein translocase protein [K03116]
* tatB (CpPAT10_0791): Sec-independent protein translocase protein tatB [K03117]
* tatC (CpPAT10_1028): Sec-independent protein translocase protein tatC [K03118]
